# Selenocompound metabolism - Helicobacter pylori UM037
KEGG pathway hpyi00450
Organism: Helicobacter pylori UM037 (Prokaryotes > Bacteria > Campylobacterota > Helicobacter)
Genes are placed on KEGG's reference pathway by orthology. The organism may not use every step.
Class: Metabolism > Metabolism of other amino acids

Reactions
- L-Seryl-tRNA(Sec) + Selenophosphoric acid => L-Selenocysteinyl-tRNA(Sec). L-Seryl-tRNA(Sec) + Selenophosphoric acid <=> L-Selenocysteinyl-tRNA(Sec) + Orthophosphate (R08219, EC 2.9.1.1). Catalysed by L-seryl-tRNA(Ser) seleniumtransferase: K750_01065.
- L-Selenocystathionine => Selenohomocysteine. L-Selenocystathionine + H2O <=> Selenohomocysteine + Ammonia + Pyruvate (R04941, EC 4.4.1.13). Catalysed by cysteine-S-conjugate beta-lyase: K750_09475.
- L-Selenomethionine => Selenomethionyl-tRNA(Met). ATP + L-Selenomethionine + tRNA(Met) <=> AMP + Diphosphate + Selenomethionyl-tRNA(Met) (R04773, EC 6.1.1.10). Catalysed by methionyl-tRNA synthetase: K750_06770.
- Selenite => Hydrogen selenide. Hydrogen selenide + 3 NADP+ + 3 H2O <=> Selenite + 3 NADPH + 5 H+ (R03596, EC 1.8.1.9). Catalysed by thioredoxin reductase (NADPH): K750_02620, K750_04810.
- Methylselenic acid => Methaneselenol. 2 NADPH + 2 H+ + Methylselenic acid <=> 2 NADP+ + 2 H2O + Methaneselenol (R09372, EC 1.8.1.9). Catalysed by thioredoxin reductase (NADPH): K750_02620, K750_04810.
